glycogen degradation II in an organism or community that the file does not name
Subsystem of BA (cumbof/muODE), a genome-scale metabolic model of an organism or community that the file does not name. It holds 57 reactions and 5 genes.

1. ATP:D-fructose 6-phosphotransferase, EC 2.7.1.1, 2.7.1.2
   ATP + D-Fructose => H+ + ADP + D-fructose-6-phosphate  (cytosol)
   Genes: AP009256_1_995

2. ITP:D-fructose 6-phosphotransferase, EC 2.7.1.1, 2.7.1.2
   D-Fructose + ITP => H+ + IDP + D-fructose-6-phosphate  (cytosol)
   Genes: AP009256_1_995

3. D-Ribose 1,5-phosphomutase, EC 5.4.2.2
   Ribose 1-phosphate <=> ribose-5-phosphate  (cytosol)
   Genes: AP009256_1_376

4. dATP:D-fructose 6-phosphotransferase, EC 2.7.1.1, 2.7.1.2
   D-Fructose + dATP => H+ + D-fructose-6-phosphate + dADP  (cytosol)
   Genes: AP009256_1_995

5. ATP:D-mannose 6-phosphotransferase, EC 2.7.1.1, 2.7.1.2
   ATP + D-Mannose => H+ + ADP + D-mannose-6-phosphate  (cytosol)
   Genes: AP009256_1_995

6. ITP:D-mannose 6-phosphotransferase, EC 2.7.1.1, 2.7.1.2
   ITP + D-Mannose => H+ + IDP + D-mannose-6-phosphate  (cytosol)
   Genes: AP009256_1_995

7. dATP:D-mannose 6-phosphotransferase, EC 2.7.1.1, 2.7.1.2
   dATP + D-Mannose => H+ + dADP + D-mannose-6-phosphate  (cytosol)
   Genes: AP009256_1_995

8. ATP:beta-D-glucose 6-phosphotransferase, EC 2.7.1.1, 2.7.1.2
   beta-D-Glucose + ATP => H+ + ADP + beta-D-Glucose 6-phosphate  (cytosol)
   Genes: AP009256_1_995

9. alpha-D-glucose 1,6-phosphomutase, EC 5.4.2.2
   Glucose-1-phosphate <=> beta-D-Glucose 6-phosphate  (cytosol)
   Genes: AP009256_1_376

10. ATP:D-glucosamine 6-phosphotransferase, EC 2.7.1.1, 2.7.1.2
   ATP + GLUM => H+ + ADP + D-Glucosamine phosphate  (cytosol)
   Genes: AP009256_1_995

11. ITP:D-glucosamine 6-phosphotransferase, EC 2.7.1.1, 2.7.1.2
   ITP + GLUM => H+ + IDP + D-Glucosamine phosphate  (cytosol)
   Genes: AP009256_1_995

12. dATP:D-glucosamine 6-phosphotransferase, EC 2.7.1.1, 2.7.1.2
   dATP + GLUM => H+ + D-Glucosamine phosphate + dADP  (cytosol)
   Genes: AP009256_1_995

13. ATP:D-hexose 6-phosphotransferase, EC 2.7.1.1, 2.7.1.2
   ATP + D-Hexose => ADP + D-Hexose 6-phosphate  (cytosol)
   Genes: AP009256_1_995

14. ITP:D-hexose 6-phosphotransferase, EC 2.7.1.1, 2.7.1.2
   ITP + D-Hexose => IDP + D-Hexose 6-phosphate  (cytosol)
   Genes: AP009256_1_995

15. dATP:D-hexose 6-phosphotransferase, EC 2.7.1.1, 2.7.1.2
   dATP + D-Hexose => dADP + D-Hexose 6-phosphate  (cytosol)
   Genes: AP009256_1_995

16. ATP:D-hexose 6-phosphotransferase, EC 2.7.1.1, 2.7.1.2
   ATP + Sorbitol => H+ + ADP + Sorbitol 6-phosphate  (cytosol)
   Genes: AP009256_1_995

17. ITP:D-hexose 6-phosphotransferase, EC 2.7.1.1, 2.7.1.2
   ITP + Sorbitol => H+ + IDP + Sorbitol 6-phosphate  (cytosol)
   Genes: AP009256_1_995

18. dATP:D-hexose 6-phosphotransferase, EC 2.7.1.1, 2.7.1.2
   Sorbitol + dATP => H+ + dADP + Sorbitol 6-phosphate  (cytosol)
   Genes: AP009256_1_995

19. alpha-D-Hexose 1-phosphate 1,6-phosphomutase, EC 5.4.2.2
   alpha-D-Hexose 1-phosphate <=> alpha-D-Hexose 6-phosphate  (cytosol)
   Genes: AP009256_1_376

20. Dextrin 6-alpha-D-glucanohydrolase, EC 3.2.1.33, 2.4.1.25
   H2O + Starch => D-Glucose + Amylose  (cytosol)
   Genes: AP009256_1_1607 or AP009256_1_319

21. ATP:D-glucose 6-phosphotransferase, EC 2.7.1.1, 2.7.1.2
   D-Glucose + ATP => H+ + ADP + D-glucose-6-phosphate  (cytosol)
   Genes: AP009256_1_995

22. alpha-D-Glucose 1-phosphate 1,6-phosphomutase, EC 5.4.2.2
   Glucose-1-phosphate <=> D-glucose-6-phosphate  (cytosol)
   Genes: AP009256_1_376

23. ITP:D-glucose 6-phosphotransferase, EC 2.7.1.1, 2.7.1.2
   D-Glucose + ITP => H+ + D-glucose-6-phosphate + IDP  (cytosol)
   Genes: AP009256_1_995

24. dATP:D-glucose 6-phosphotransferase, EC 2.7.1.1, 2.7.1.2
   D-Glucose + dATP => H+ + D-glucose-6-phosphate + dADP  (cytosol)
   Genes: AP009256_1_995

25. Amylomaltase (maltotriose), EC 2.4.1.25
   Maltose + Amylotriose <=> D-Glucose + Maltotetraose  (cytosol)
   Genes: AP009256_1_1607 or AP009256_1_319

26. Amylomaltase (maltotetraose), EC 2.4.1.25
   Maltose + Maltotetraose <=> D-Glucose + Maltopentaose  (cytosol)
   Genes: AP009256_1_1607 or AP009256_1_319

27. Amylomaltase (maltopentaose), EC 2.4.1.25
   Maltose + Maltopentaose <=> D-Glucose + Maltohexaose  (cytosol)
   Genes: AP009256_1_1607 or AP009256_1_319

28. Amylomaltase (maltohexaose), EC 2.4.1.25
   Maltose + Maltohexaose <=> D-Glucose + Maltoheptaose  (cytosol)
   Genes: AP009256_1_1607 or AP009256_1_319

29. 1,4-alpha-D-Glucan:orthophosphate alpha-D-glucosyltransferase, EC 2.4.1.1
   Phosphate + Starch => Glucose-1-phosphate + Amylose  (cytosol)
   Genes: AP009256_1_32

30. glycogen phosphorylase, EC 2.4.1.1
   Phosphate + branching glycogen <=> Glucose-1-phosphate + glycogen(n-1)branch  (cytosol)
   Genes: AP009256_1_32

31. ITP:D-glucose 6-phosphotransferase, EC 2.7.1.1, 2.7.1.2
   beta-D-Glucose + ITP => H+ + IDP + beta-D-Glucose 6-phosphate  (cytosol)
   Genes: AP009256_1_995

32. ATP:D-fructose 6-phosphotransferase, EC 2.7.1.1, 2.7.1.2
   ATP + D-Fructose => H+ + ADP + 6-O-phosphonato-beta-D-fructofuranose  (cytosol)
   Genes: AP009256_1_995

33. ITP:D-fructose 6-phosphotransferase, EC 2.7.1.1, 2.7.1.2
   D-Fructose + ITP => H+ + IDP + 6-O-phosphonato-beta-D-fructofuranose  (cytosol)
   Genes: AP009256_1_995

34. D-Ribose 1,5-phosphomutase, EC 5.4.2.2
   Ribose 1-phosphate <=> alpha-D-Ribose 5-phosphate  (cytosol)
   Genes: AP009256_1_376

35. dATP:D-glucose 6-phosphotransferase, EC 2.7.1.1, 2.7.1.2
   beta-D-Glucose + dATP => H+ + dADP + beta-D-Glucose 6-phosphate  (cytosol)
   Genes: AP009256_1_995

36. dATP:D-fructose 6-phosphotransferase, EC 2.7.1.1, 2.7.1.2
   D-Fructose + dATP => H+ + dADP + 6-O-phosphonato-beta-D-fructofuranose  (cytosol)
   Genes: AP009256_1_995

37. ATP:D-mannose 6-phosphotransferase, EC 2.7.1.1, 2.7.1.2
   ATP + ALPHA-D-MANNOSE => H+ + ADP + D-mannose-6-phosphate  (cytosol)
   Genes: AP009256_1_995

38. ATP:D-mannose 6-phosphotransferase, EC 2.7.1.1, 2.7.1.2
   ATP + beta-D-Mannose => H+ + ADP + D-mannose-6-phosphate  (cytosol)
   Genes: AP009256_1_995

39. ITP:D-mannose 6-phosphotransferase, EC 2.7.1.1, 2.7.1.2
   ITP + ALPHA-D-MANNOSE => H+ + IDP + D-mannose-6-phosphate  (cytosol)
   Genes: AP009256_1_995

40. ITP:D-mannose 6-phosphotransferase, EC 2.7.1.1, 2.7.1.2
   ITP + beta-D-Mannose => H+ + IDP + D-mannose-6-phosphate  (cytosol)
   Genes: AP009256_1_995

41. dATP:D-mannose 6-phosphotransferase, EC 2.7.1.1, 2.7.1.2
   dATP + ALPHA-D-MANNOSE => H+ + dADP + D-mannose-6-phosphate  (cytosol)
   Genes: AP009256_1_995

42. dATP:D-mannose 6-phosphotransferase, EC 2.7.1.1, 2.7.1.2
   dATP + beta-D-Mannose => H+ + dADP + D-mannose-6-phosphate  (cytosol)
   Genes: AP009256_1_995

43. ATP:D-glucosamine 6-phosphotransferase, EC 2.7.1.1, 2.7.1.2
   ATP + beta-D-Glucosamine => H+ + ADP + D-Glucosamine phosphate  (cytosol)
   Genes: AP009256_1_995

44. ITP:D-glucosamine 6-phosphotransferase, EC 2.7.1.1, 2.7.1.2
   ITP + beta-D-Glucosamine => H+ + IDP + D-Glucosamine phosphate  (cytosol)
   Genes: AP009256_1_995

45. dATP:D-glucosamine 6-phosphotransferase, EC 2.7.1.1, 2.7.1.2
   dATP + beta-D-Glucosamine => H+ + D-Glucosamine phosphate + dADP  (cytosol)
   Genes: AP009256_1_995

46. ATP:D-fructose 6-phosphotransferase, EC 2.7.1.1, 2.7.1.2
   ATP + FRUCTOSE => H+ + ADP + 6-O-phosphonato-beta-D-fructofuranose  (cytosol)
   Genes: AP009256_1_995

47. R06158, EC 3.2.1.33, 2.4.1.25
   H2O + Dextrin => Amylose + ALPHA-D-GLUCOSE  (cytosol)
   Genes: AP009256_1_1607 or AP009256_1_319

48. ITP:D-glucose 6-phosphotransferase, EC 2.7.1.1, 2.7.1.2
   ITP + ALPHA-D-GLUCOSE => H+ + IDP + 6-O-phosphonato-alpha-D-glucopyranose  (cytosol)
   Genes: AP009256_1_995

49. dATP:D-glucose 6-phosphotransferase, EC 2.7.1.1, 2.7.1.2
   dATP + ALPHA-D-GLUCOSE => H+ + dADP + 6-O-phosphonato-alpha-D-glucopyranose  (cytosol)
   Genes: AP009256_1_995

50. ATP:alpha-D-glucose 6-phosphotransferase, EC 2.7.1.1, 2.7.1.2
   ATP + ALPHA-D-GLUCOSE => H+ + ADP + 6-O-phosphonato-alpha-D-glucopyranose  (cytosol)
   Genes: AP009256_1_995

51. R06185, EC 2.4.1.1
   Phosphate + Dextrin => Glucose-1-phosphate + Amylose  (cytosol)
   Genes: AP009256_1_32

52. gamma-amylase (exo, acting on n=27 starch), EC 3.2.1.3
   26 H2O + starch (n=27, 3xalpha1-6, 23xalpha1-4)-e0 => 27 D-Glucose  (extracellular space)

53. gamma-amylase (exo, acting on maltotridecaose), EC 3.2.1.3
   12 H2O + Maltotridecaose-e0 => 13 D-Glucose  (extracellular space)

54. gamma-amylase (exo, acting on Maltoundecaose), EC 3.2.1.3
   10 H2O + Maltoundecaose-e0 => 11 D-Glucose  (extracellular space)

55. gamma-amylase (exo, acting on Maltooctaose), EC 3.2.1.3
   7 H2O + Maltooctaose-e0 => 8 D-Glucose  (extracellular space)

56. gamma-amylase (exo, acting on Maltohexaose), EC 3.2.1.3
   5 H2O + Maltohexaose-e0 => 6 D-Glucose  (extracellular space)

57. gamma-amylase (exo, acting on n=19 starch), EC 3.2.1.3
   18 H2O + starch (n=19, 3xalpha1-6, 15xalpha1-4)-e0 => 19 D-Glucose  (extracellular space)

Genes: AP009256_1_995, AP009256_1_376, AP009256_1_1607, AP009256_1_319, AP009256_1_32